NT5046 (franciscozorrilla/melanie_screen_GEMs): Fatty acid synthesis
Organism: an organism or community that the file does not name
14 reactions and 5 genes.
The model file names no subsystems; reactions are grouped by the subsystem or pathway that their identifiers have in BiGG, VMH, KEGG or MetaCyc, so a group may be only a fragment of its pathway.

1. Fatty acid biosynthesis (n-C10:0) (C100SN)
   Acetoacetyl-ACP + 11 H+ + 3 Malonyl-[acyl-carrier protein] + 8 NADPH => 3 Acyl carrier protein + 3 CO2 + Decanoyl-ACP (n-C10:0ACP) + 4 H2O + 8 NADP+  (cytosol)
   Genes: NZ_CP027002_1_3147

2. Fatty acid biosynthesis (n-C12:0) (FASC120ACP)
   Decanoyl-ACP (n-C10:0ACP) + 3 H+ + Malonyl-[acyl-carrier protein] + 2 NADPH => Acyl carrier protein + CO2 + Dodecanoyl-ACP (n-C12:0ACP) + H2O + 2 NADP+  (cytosol)
   Genes: NZ_CP027002_1_3147

3. Fatty acid biosynthesis (n-C14:0) (FASC140ACP)
   Dodecanoyl-ACP (n-C12:0ACP) + 3 H+ + Malonyl-[acyl-carrier protein] + 2 NADPH => Acyl carrier protein + CO2 + H2O + Myristoyl-ACP (n-C14:0ACP) + 2 NADP+  (cytosol)
   Genes: NZ_CP027002_1_3147

4. Fatty acid biosynthesis (n-C16:0) (FASC160ACP)
   3 H+ + Malonyl-[acyl-carrier protein] + Myristoyl-ACP (n-C14:0ACP) + 2 NADPH => Acyl carrier protein + CO2 + H2O + 2 NADP+ + Palmitoyl-ACP (n-C16:0ACP)  (cytosol)
   Genes: NZ_CP027002_1_3147

5. Fatty acid biosynthesis (n-C18:0) (FASC180ACP)
   3 H+ + Malonyl-[acyl-carrier protein] + 2 NADPH + Palmitoyl-ACP (n-C16:0ACP) => Acyl carrier protein + CO2 + H2O + 2 NADP+ + Octadecanoyl-ACP (n-C18:0ACP)  (cytosol)
   Genes: NZ_CP027002_1_3147

6. Fatty acid biosynthesis (n-C20:0) (FASC200ACP)
   3 H+ + Malonyl-[acyl-carrier protein] + 2 NADPH + Octadecanoyl-ACP (n-C18:0ACP) => Acyl carrier protein + CO2 + H2O + 2 NADP+ + Eicosanoyl-ACP (n-C20:0)  (cytosol)
   Genes: NZ_CP027002_1_3147

7. Fatty acid biosynthesis (n-C18:1) (FASC181ACP)
   2 H+ + Malonyl-[acyl-carrier protein] + NADPH + Palmitoyl-ACP (n-C16:0ACP) => Acyl carrier protein + CO2 + H2O + NADP+ + Cis-octadec-11-enoyl-[acyl-carrier protein] (n-C18:1)  (cytosol)
   Genes: NZ_CP027002_1_3147

8. KAS HP2 (KAS_HP2)
   2 H+ + Malonyl-[acyl-carrier protein] + NADPH + Palmitoyl-ACP (n-C16:0ACP) => (R)-3-Hydroxyoctadecanoyl-[acyl-carrier protein] + Acyl carrier protein + CO2 + NADP+  (cytosol)
   Genes: NZ_CP027002_1_3147

9. Fatty acid biosynthesis (n-C16:1) (FASC161ACP)
   2 H+ + Malonyl-[acyl-carrier protein] + Myristoyl-ACP (n-C14:0ACP) + NADPH => Acyl carrier protein + CO2 + H2O + Cis-hexadec-9-enoyl-[acyl-carrier protein] (n-C16:1) + NADP+  (cytosol)
   Genes: NZ_CP027002_1_3147

10. KAS HP (KAS_HP)
   2 H+ + Malonyl-[acyl-carrier protein] + Myristoyl-ACP (n-C14:0ACP) + NADPH => R-3-hydroxypalmitoyl-[acyl-carrier protein] + Acyl carrier protein + CO2 + NADP+  (cytosol)
   Genes: NZ_CP027002_1_3147

11. Fatty acid biosynthesis (n-C14:1) (FASC141ACP)
   Dodecanoyl-ACP (n-C12:0ACP) + 2 H+ + Malonyl-[acyl-carrier protein] + NADPH => Acyl carrier protein + CO2 + H2O + NADP+ + Cis-tetradec-7-enoyl-[acyl-carrier protein] (n-C14:1)  (cytosol)
   Genes: NZ_CP027002_1_3147

12. B-ketoacyl synthetase (octadecanoate) (KAS13), EC 2.3.1.41
   Acetyl-CoA + 23 H+ + 8 Malonyl-CoA + 16 NADPH => 8 CO2 + 9 CoA + 7 H2O + 16 NADP+ + Octadecanoate (n-C18:0)  (cytosol)
   Genes: (NZ_CP027002_1_1713 and NZ_CP027002_1_1714 and NZ_CP027002_1_1715) or (NZ_CP027002_1_1711 and NZ_CP027002_1_1713 and NZ_CP027002_1_1714 and NZ_CP027002_1_1715)

13. B-ketoacyl synthetase (n-C18:1) (KAS17)
   Acetyl-CoA + 22 H+ + 8 Malonyl-CoA + 15 NADPH => 8 CO2 + 9 CoA + 7 H2O + 15 NADP+ + Octadecenoate (n-C18:1)  (cytosol)
   Genes: (NZ_CP027002_1_1713 and NZ_CP027002_1_1714 and NZ_CP027002_1_1715) or (NZ_CP027002_1_1711 and NZ_CP027002_1_1713 and NZ_CP027002_1_1714 and NZ_CP027002_1_1715)

14. B-ketoacyl synthetase (n-C16:1) (KAS7)
   Acetyl-CoA + 19 H+ + 7 Malonyl-CoA + 13 NADPH => 7 CO2 + 8 CoA + 6 H2O + Hexadecenoate (n-C16:1) + 13 NADP+  (cytosol)
   Genes: (NZ_CP027002_1_1713 and NZ_CP027002_1_1714 and NZ_CP027002_1_1715) or (NZ_CP027002_1_1711 and NZ_CP027002_1_1713 and NZ_CP027002_1_1714 and NZ_CP027002_1_1715)